AGORA2 Acinetobacter baumannii 53264: Pyrimidine catabolism
Organism: Acinetobacter baumannii 53264
8 reactions and 5 genes.

1. DUTP Diphosphatase (DUTPDP), EC 3.6.1.-, 3.6.1.23, 3.6.1.9
   dUTP + H2O => dUMP + H+ + Diphosphate  (cytosol)
   Genes: B495_RS0104510
   Rhea 10251; KEGG R02100; MetaNetX MNXR97822

2. 5-Nucleotidase (dUMP) (NTD1), EC 3.1.3.5, 3.1.3.89
   dUMP + H2O => Deoxyuridine + phosphate  (cytosol)
   Genes: B495_RS0109195 or (B495_RS0109445 or B495_RS0113595)
   Rhea 29358; KEGG R02102; MetaNetX MNXR102028

3. 5-Nucleotidase (dCMP) (NTD3), EC 3.1.3.5, 3.1.3.89
   dCMP + H2O => Deoxycytidine + phosphate  (cytosol)
   Genes: B495_RS0109195
   Rhea 29366; KEGG R01664; MetaNetX MNXR102033

4. 5-Nucleotidase (CMP) (NTD4), EC 3.1.3.5, 3.1.3.91
   CMP + H2O => Cytidine + phosphate  (cytosol)
   Genes: B495_RS0109195
   Rhea 29370; KEGG R00511; MetaNetX MNXR102034

5. pyrimidine nucleoside phosphorylase cytosine (PYNP1r), EC 2.4.2.2
   cytosine + alpha-D-Ribose 1-phosphate <=> Cytidine + phosphate  (cytosol)
   MetaNetX MNXR4547

6. 5-Nucleotidase (dTMP) (NTD5), EC 3.1.3.35, 3.1.3.5, 3.1.3.89
   dTMP + H2O => phosphate + Thymidine  (cytosol)
   Genes: B495_RS0109195
   Rhea 11083; KEGG R01569; MetaNetX MNXR102035

7. P1,P4-Bis(5-nucleosyl)-tetraphosphate nucleotidohydrolase (UP4GH), EC 3.6.1.17
   H2O + P1,P4-Bis(5-uridyl) tetraphosphate; UppppU <=> 2 H+ + UMP + UTP  (cytosol)
   Genes: B495_RS0108770
   MetaNetX MNXR73713

8. 5-Nucleotidase (UMP) (NTD2), EC 3.1.3.5
   H2O + UMP => phosphate + Uridine  (cytosol)
   Genes: B495_RS0109195
   Rhea 29362; KEGG R00963; MetaNetX MNXR102032